One subsystem of C_beijerinckii_13821 (DriesClose/Validation-PaRMMoSaHN), a genome-scale metabolic model of an organism or community that the file does not name: 3 reactions and 1 gene.

reaction | equation | compartment | EC | gene rule | PMID
Testosterone:NADP+ 17-oxidoreductase | NADP + Testosterone <=> H+ + NADPH + Androstenedione | cytosol | 1.1.1.64 | EGBHEG_23010 | -
Estradiol-17beta:NAD+ 17-oxidoreductase | NAD + Estradiol <=> H+ + NADH + Estrone | cytosol | 1.1.1.62 | EGBHEG_23010 | -
Estradiol-17beta:NADP+ 17-oxidoreductase | NADP + Estradiol <=> H+ + NADPH + Estrone | cytosol | 1.1.1.62 | EGBHEG_23010 | -

Subsystem: testosterone and androsterone degradation to androstendione